One subsystem of Andres (Talon-Jost/SynCom), a genome-scale metabolic model of an organism or community that the file does not name: 62 reactions and 18 genes.

- H+ + NADH + (2E)-Dodecenoyl-[acp] => NAD + Dodecanoyl-ACP in the cytosol. Dodecanoyl-[acyl-carrier protein]:malonyl-CoA C-acyltransferase(decarboxylating, oxoacyl- and enoyl-reducing) (EC 2.3.1.86), encoded by gnl_DSMZ_unitig_0_quiver_consensus_2598392_2596794 or gnl_DSMZ_unitig_0_quiver_consensus_2883828_2885018 or gnl_DSMZ_unitig_0_quiver_consensus_3470051_3471631 or gnl_DSMZ_unitig_0_quiver_consensus_4185976_4184468 or gnl_DSMZ_unitig_0_quiver_consensus_4565180_4563594 or gnl_DSMZ_unitig_0_quiver_consensus_5260070_5258406 or gnl_DSMZ_unitig_0_quiver_consensus_5873916_5872237 or gnl_DSMZ_unitig_0_quiver_consensus_835956_836534. KEGG R04724; MetaNetX MNXR109080.
- H+ + Dodecanoyl-ACP + Malonyl-acyl-carrierprotein- => CO2 + 3-oxotetradecanoyl-acp + ACP in the cytosol. dodecanoyl-[acyl-carrier-protein]:malonyl-[acyl-carrier-protein] C-acyltransferase (decarboxylating) (EC 2.3.1.86), encoded by gnl_DSMZ_unitig_0_quiver_consensus_1908170_1906956 or gnl_DSMZ_unitig_0_quiver_consensus_1968596_1969837 or gnl_DSMZ_unitig_0_quiver_consensus_2598392_2596794 or gnl_DSMZ_unitig_0_quiver_consensus_3470051_3471631 or gnl_DSMZ_unitig_0_quiver_consensus_3985814_3987070 or gnl_DSMZ_unitig_0_quiver_consensus_4185976_4184468 or gnl_DSMZ_unitig_0_quiver_consensus_4565180_4563594 or gnl_DSMZ_unitig_0_quiver_consensus_5260070_5258406 or gnl_DSMZ_unitig_0_quiver_consensus_545906_544686 or gnl_DSMZ_unitig_0_quiver_consensus_5873916_5872237 or gnl_DSMZ_unitig_0_quiver_consensus_835956_836534. KEGG R04726; MetaNetX MNXR109082.
- NADP + HMA <=> H+ + NADPH + 3-oxotetradecanoyl-acp in the cytosol. (3R)-3-Hydroxytetradecanoyl-[acyl-carrier-protein]:NADP+ oxidoreductase (EC 2.3.1.86), encoded by gnl_DSMZ_unitig_0_quiver_consensus_1967312_1968049 or gnl_DSMZ_unitig_0_quiver_consensus_2598392_2596794 or gnl_DSMZ_unitig_0_quiver_consensus_3470051_3471631 or gnl_DSMZ_unitig_0_quiver_consensus_4185976_4184468 or gnl_DSMZ_unitig_0_quiver_consensus_4565180_4563594 or gnl_DSMZ_unitig_0_quiver_consensus_5260070_5258406 or gnl_DSMZ_unitig_0_quiver_consensus_5873916_5872237 or gnl_DSMZ_unitig_0_quiver_consensus_835956_836534. KEGG R04566; MetaNetX MNXR94944.
- H2O + Dodecanoyl-ACP => H+ + ACP + ddca in the cytosol. Dodecanoyl-[acyl-carrier-protein] hydrolase (EC 3.1.2.21), encoded by gnl_DSMZ_unitig_0_quiver_consensus_2094591_2092192 or gnl_DSMZ_unitig_0_quiver_consensus_6662399_6660216 or gnl_DSMZ_unitig_0_quiver_consensus_801568_799376. KEGG R04014; MetaNetX MNXR108591.
- (R)-3-Hydroxybutanoyl-[acyl-carrier protein] => H2O + But-2-enoyl-[acyl-carrier protein] in the cytosol. (3R)-3-Hydroxybutanoyl-[acyl-carrier-protein] hydro-lyase (EC 4.2.1.59, 4.2.1.58, 4.2.1.60, 4.2.1.61), encoded by gnl_DSMZ_unitig_0_quiver_consensus_1337740_1338132 or gnl_DSMZ_unitig_0_quiver_consensus_1908697_1908185. KEGG R04428; MetaNetX MNXR94886.
- H+ + NADH + But-2-enoyl-[acyl-carrier protein] => NAD + Butyryl-ACP in the cytosol. Butyryl-[acyl-carrier protein]:malonyl-CoA C-acyltransferase(decarboxylating, oxoacyl- and enoyl-reducing) (EC 2.3.1.86), encoded by gnl_DSMZ_unitig_0_quiver_consensus_2598392_2596794 or gnl_DSMZ_unitig_0_quiver_consensus_2883828_2885018 or gnl_DSMZ_unitig_0_quiver_consensus_3470051_3471631 or gnl_DSMZ_unitig_0_quiver_consensus_4185976_4184468 or gnl_DSMZ_unitig_0_quiver_consensus_4565180_4563594 or gnl_DSMZ_unitig_0_quiver_consensus_5260070_5258406 or gnl_DSMZ_unitig_0_quiver_consensus_5873916_5872237 or gnl_DSMZ_unitig_0_quiver_consensus_835956_836534. KEGG R04429; MetaNetX MNXR108883.
- H+ + Butyryl-ACP + Malonyl-acyl-carrierprotein- => CO2 + 3-Oxohexanoyl-[acp] + ACP in the cytosol. butyryl-[acyl-carrier protein]:malonyl-[acyl-carrier-protein] C-acyltransferase (decarboxylating) (EC 2.3.1.86), encoded by gnl_DSMZ_unitig_0_quiver_consensus_1908170_1906956 or gnl_DSMZ_unitig_0_quiver_consensus_1968596_1969837 or gnl_DSMZ_unitig_0_quiver_consensus_2598392_2596794 or gnl_DSMZ_unitig_0_quiver_consensus_3470051_3471631 or gnl_DSMZ_unitig_0_quiver_consensus_3985814_3987070 or gnl_DSMZ_unitig_0_quiver_consensus_4185976_4184468 or gnl_DSMZ_unitig_0_quiver_consensus_4565180_4563594 or gnl_DSMZ_unitig_0_quiver_consensus_5260070_5258406 or gnl_DSMZ_unitig_0_quiver_consensus_545906_544686 or gnl_DSMZ_unitig_0_quiver_consensus_5873916_5872237 or gnl_DSMZ_unitig_0_quiver_consensus_835956_836534. KEGG R04952; MetaNetX MNXR109245.
- NADP + D-3-Hydroxyhexanoyl-[acp] <=> H+ + NADPH + 3-Oxohexanoyl-[acp] in the cytosol. (3R)-3-Hydroxyhexanoyl-[acyl-carrier-protein]:NADP+ oxidoreductase (EC 2.3.1.86), encoded by gnl_DSMZ_unitig_0_quiver_consensus_1967312_1968049 or gnl_DSMZ_unitig_0_quiver_consensus_2598392_2596794 or gnl_DSMZ_unitig_0_quiver_consensus_3470051_3471631 or gnl_DSMZ_unitig_0_quiver_consensus_4185976_4184468 or gnl_DSMZ_unitig_0_quiver_consensus_4565180_4563594 or gnl_DSMZ_unitig_0_quiver_consensus_5260070_5258406 or gnl_DSMZ_unitig_0_quiver_consensus_5873916_5872237 or gnl_DSMZ_unitig_0_quiver_consensus_835956_836534. KEGG R04953; MetaNetX MNXR94952.
- (R)-3-Hydroxyacyl-[acyl-carrier protein] <=> H2O + But-2-enoyl-[acyl-carrier protein] in the cytosol. 3-hydroxyacyl-[acyl-carrier-protein] dehydratase (n-C4:0) (EC 4.2.1.59, 4.2.1.58, 4.2.1.60, 4.2.1.61), encoded by gnl_DSMZ_unitig_0_quiver_consensus_1337740_1338132 or gnl_DSMZ_unitig_0_quiver_consensus_1908697_1908185.
- D-3-Hydroxyhexanoyl-[acp] <=> H2O + (2E)-Hexenoyl-[acp] in the cytosol. (3R)-3-Hydroxybutanoyl-[acyl-carrier-protein] hydro-lyase (EC 2.3.1.86), encoded by gnl_DSMZ_unitig_0_quiver_consensus_1337740_1338132 or gnl_DSMZ_unitig_0_quiver_consensus_1908697_1908185 or gnl_DSMZ_unitig_0_quiver_consensus_2598392_2596794 or gnl_DSMZ_unitig_0_quiver_consensus_3470051_3471631 or gnl_DSMZ_unitig_0_quiver_consensus_4185976_4184468 or gnl_DSMZ_unitig_0_quiver_consensus_4565180_4563594 or gnl_DSMZ_unitig_0_quiver_consensus_5260070_5258406 or gnl_DSMZ_unitig_0_quiver_consensus_5873916_5872237 or gnl_DSMZ_unitig_0_quiver_consensus_835956_836534. KEGG R04954; MetaNetX MNXR94887.
- H+ + NADH + (2E)-Hexenoyl-[acp] => NAD + Hexanoyl-ACP in the cytosol. Hexanoyl-[acyl-carrier protein]:malonyl-CoA C-acyltransferase(decarboxylating, oxoacyl- and enoyl-reducing) (EC 2.3.1.86), encoded by gnl_DSMZ_unitig_0_quiver_consensus_2598392_2596794 or gnl_DSMZ_unitig_0_quiver_consensus_2883828_2885018 or gnl_DSMZ_unitig_0_quiver_consensus_3470051_3471631 or gnl_DSMZ_unitig_0_quiver_consensus_4185976_4184468 or gnl_DSMZ_unitig_0_quiver_consensus_4565180_4563594 or gnl_DSMZ_unitig_0_quiver_consensus_5260070_5258406 or gnl_DSMZ_unitig_0_quiver_consensus_5873916_5872237 or gnl_DSMZ_unitig_0_quiver_consensus_835956_836534. KEGG R04955; MetaNetX MNXR109246.
- H+ + Hexanoyl-ACP + Malonyl-acyl-carrierprotein- => CO2 + 3-oxooctanoyl-acp + ACP in the cytosol. hexanoyl-[acyl-carrier protein]:malonyl-[acyl-carrier-protein] C-acyltransferase (decarboxylating) (EC 2.3.1.86), encoded by gnl_DSMZ_unitig_0_quiver_consensus_1908170_1906956 or gnl_DSMZ_unitig_0_quiver_consensus_1968596_1969837 or gnl_DSMZ_unitig_0_quiver_consensus_2598392_2596794 or gnl_DSMZ_unitig_0_quiver_consensus_3470051_3471631 or gnl_DSMZ_unitig_0_quiver_consensus_3985814_3987070 or gnl_DSMZ_unitig_0_quiver_consensus_4185976_4184468 or gnl_DSMZ_unitig_0_quiver_consensus_4565180_4563594 or gnl_DSMZ_unitig_0_quiver_consensus_5260070_5258406 or gnl_DSMZ_unitig_0_quiver_consensus_545906_544686 or gnl_DSMZ_unitig_0_quiver_consensus_5873916_5872237 or gnl_DSMZ_unitig_0_quiver_consensus_835956_836534. KEGG R04957; MetaNetX MNXR109248.
- NADP + (R)-3-Hydroxyoctanoyl-[acyl-carrier protein] <=> H+ + NADPH + 3-oxooctanoyl-acp in the cytosol. (3R)-3-Hydroxyoctanoyl-[acyl-carrier-protein]:NADP+ oxidoreductase (EC 2.3.1.86), encoded by gnl_DSMZ_unitig_0_quiver_consensus_1967312_1968049 or gnl_DSMZ_unitig_0_quiver_consensus_2598392_2596794 or gnl_DSMZ_unitig_0_quiver_consensus_3470051_3471631 or gnl_DSMZ_unitig_0_quiver_consensus_4185976_4184468 or gnl_DSMZ_unitig_0_quiver_consensus_4565180_4563594 or gnl_DSMZ_unitig_0_quiver_consensus_5260070_5258406 or gnl_DSMZ_unitig_0_quiver_consensus_5873916_5872237 or gnl_DSMZ_unitig_0_quiver_consensus_835956_836534. KEGG R04536; MetaNetX MNXR94953.
- R-3-hydroxypalmitoyl-acyl-carrierprotein- <=> H2O + (2E)-Hexadecenoyl-[acp] in the cytosol. (3R)-3-Hydroxypalmitoyl-[acyl-carrier-protein] hydro-lyase (EC 2.3.1.86), encoded by gnl_DSMZ_unitig_0_quiver_consensus_1337740_1338132 or gnl_DSMZ_unitig_0_quiver_consensus_1908697_1908185 or gnl_DSMZ_unitig_0_quiver_consensus_2598392_2596794 or gnl_DSMZ_unitig_0_quiver_consensus_3470051_3471631 or gnl_DSMZ_unitig_0_quiver_consensus_4185976_4184468 or gnl_DSMZ_unitig_0_quiver_consensus_4565180_4563594 or gnl_DSMZ_unitig_0_quiver_consensus_5260070_5258406 or gnl_DSMZ_unitig_0_quiver_consensus_5873916_5872237 or gnl_DSMZ_unitig_0_quiver_consensus_835956_836534. KEGG R04544; MetaNetX MNXR94881.
- H+ + NADH + (2E)-Hexadecenoyl-[acp] => NAD + hexadecanoyl-acp in the cytosol. Hexadecanoyl-[acyl-carrier protein]:malonyl-CoA C-acyltransferase(decarboxylating, oxoacyl- and enoyl-reducing) (EC 2.3.1.86), encoded by gnl_DSMZ_unitig_0_quiver_consensus_2598392_2596794 or gnl_DSMZ_unitig_0_quiver_consensus_2883828_2885018 or gnl_DSMZ_unitig_0_quiver_consensus_3470051_3471631 or gnl_DSMZ_unitig_0_quiver_consensus_4185976_4184468 or gnl_DSMZ_unitig_0_quiver_consensus_4565180_4563594 or gnl_DSMZ_unitig_0_quiver_consensus_5260070_5258406 or gnl_DSMZ_unitig_0_quiver_consensus_5873916_5872237 or gnl_DSMZ_unitig_0_quiver_consensus_835956_836534. KEGG R04969; MetaNetX MNXR109258.
- H+ + NADH + (2E)-Hexadecenoyl-[acp] => NAD + Palmitoyl-ACP in the cytosol. trans hexadecenoyl-[acp] reductase (EC 1.3.1.9), encoded by gnl_DSMZ_unitig_0_quiver_consensus_2883828_2885018.
- H+ + Malonyl-acyl-carrierprotein- + Palmitoyl-ACP => CO2 + ACP + 3-Oxooctadecanoyl-[acyl-carrier protein] in the cytosol. 3-oxoacyl-[acyl-carrier-protein] synthase (n-C18:0) (EC 2.3.1.179, 2.3.1.41), encoded by gnl_DSMZ_unitig_0_quiver_consensus_1908170_1906956 or gnl_DSMZ_unitig_0_quiver_consensus_1968596_1969837 or gnl_DSMZ_unitig_0_quiver_consensus_3985814_3987070 or gnl_DSMZ_unitig_0_quiver_consensus_545906_544686.
- H+ + NADPH + 3-Oxooctadecanoyl-[acyl-carrier protein] <=> NADP + R-3-Hydroxyoctadecanoyl-acyl-carrierprotein- in the cytosol. 3-oxoacyl-[acyl-carrier-protein] reductase (n-C18:0) (EC 1.1.1.100), encoded by gnl_DSMZ_unitig_0_quiver_consensus_1967312_1968049.
- R-3-Hydroxyoctadecanoyl-acyl-carrierprotein- => H2O + trans-octadec-2-enoyl-[acyl-carrier protein] in the cytosol. 3-hydroxyacyl-[acyl-carrier-protein] dehydratase (n-C18:0) (EC 4.2.1.59, 4.2.1.58, 4.2.1.60, 4.2.1.61), encoded by gnl_DSMZ_unitig_0_quiver_consensus_1337740_1338132 or gnl_DSMZ_unitig_0_quiver_consensus_1908697_1908185. KEGG R07764; MetaNetX MNXR94883.
- (R)-3-Hydroxyoctanoyl-[acyl-carrier protein] => H2O + (2E)-Octenoyl-[acp] in the cytosol. (3R)-3-Hydroxybutanoyl-[acyl-carrier-protein] hydro-lyase (EC 2.3.1.86), encoded by gnl_DSMZ_unitig_0_quiver_consensus_1337740_1338132 or gnl_DSMZ_unitig_0_quiver_consensus_1908697_1908185 or gnl_DSMZ_unitig_0_quiver_consensus_2598392_2596794 or gnl_DSMZ_unitig_0_quiver_consensus_3470051_3471631 or gnl_DSMZ_unitig_0_quiver_consensus_4185976_4184468 or gnl_DSMZ_unitig_0_quiver_consensus_4565180_4563594 or gnl_DSMZ_unitig_0_quiver_consensus_5260070_5258406 or gnl_DSMZ_unitig_0_quiver_consensus_5873916_5872237 or gnl_DSMZ_unitig_0_quiver_consensus_835956_836534. KEGG R04537; MetaNetX MNXR94888.
- H+ + NADH + (2E)-Octenoyl-[acp] => NAD + Octanoyl-ACP in the cytosol. Octanoyl-[acyl-carrier protein]:malonyl-CoA C-acyltransferase(decarboxylating, oxoacyl- and enoyl-reducing) (EC 2.3.1.86), encoded by gnl_DSMZ_unitig_0_quiver_consensus_2598392_2596794 or gnl_DSMZ_unitig_0_quiver_consensus_2883828_2885018 or gnl_DSMZ_unitig_0_quiver_consensus_3470051_3471631 or gnl_DSMZ_unitig_0_quiver_consensus_4185976_4184468 or gnl_DSMZ_unitig_0_quiver_consensus_4565180_4563594 or gnl_DSMZ_unitig_0_quiver_consensus_5260070_5258406 or gnl_DSMZ_unitig_0_quiver_consensus_5873916_5872237 or gnl_DSMZ_unitig_0_quiver_consensus_835956_836534. KEGG R04958; MetaNetX MNXR109249.
- H+ + Octanoyl-ACP + Malonyl-acyl-carrierprotein- => CO2 + 3-oxodecanoyl-acp + ACP in the cytosol. Octanoyl-[acyl-carrier protein]:malonyl-[acyl-carrier-protein] C-acyltransferase (decarboxylating) (EC 2.3.1.86), encoded by gnl_DSMZ_unitig_0_quiver_consensus_1908170_1906956 or gnl_DSMZ_unitig_0_quiver_consensus_1968596_1969837 or gnl_DSMZ_unitig_0_quiver_consensus_2598392_2596794 or gnl_DSMZ_unitig_0_quiver_consensus_3470051_3471631 or gnl_DSMZ_unitig_0_quiver_consensus_3985814_3987070 or gnl_DSMZ_unitig_0_quiver_consensus_4185976_4184468 or gnl_DSMZ_unitig_0_quiver_consensus_4565180_4563594 or gnl_DSMZ_unitig_0_quiver_consensus_5260070_5258406 or gnl_DSMZ_unitig_0_quiver_consensus_545906_544686 or gnl_DSMZ_unitig_0_quiver_consensus_5873916_5872237 or gnl_DSMZ_unitig_0_quiver_consensus_835956_836534. KEGG R04960; MetaNetX MNXR109251.
- H+ + NADPH + 3-oxodecanoyl-acp => NADP + (R)-3-Hydroxydecanoyl-[acyl-carrier protein] in the cytosol. (3R)-3-Hydroxydecanoyl-[acyl-carrier-protein]:NADP+ oxidoreductase (EC 2.3.1.86), encoded by gnl_DSMZ_unitig_0_quiver_consensus_1967312_1968049 or gnl_DSMZ_unitig_0_quiver_consensus_2598392_2596794 or gnl_DSMZ_unitig_0_quiver_consensus_3470051_3471631 or gnl_DSMZ_unitig_0_quiver_consensus_4185976_4184468 or gnl_DSMZ_unitig_0_quiver_consensus_4565180_4563594 or gnl_DSMZ_unitig_0_quiver_consensus_5260070_5258406 or gnl_DSMZ_unitig_0_quiver_consensus_5873916_5872237 or gnl_DSMZ_unitig_0_quiver_consensus_835956_836534. KEGG R04534; MetaNetX MNXR94941.
- (R)-3-Hydroxydecanoyl-[acyl-carrier protein] <=> H2O + (2E)-Decenoyl-[acp] in the cytosol. (3R)-3-Hydroxybutanoyl-[acyl-carrier-protein] hydro-lyase (EC 2.3.1.86), encoded by gnl_DSMZ_unitig_0_quiver_consensus_1337740_1338132 or gnl_DSMZ_unitig_0_quiver_consensus_1908697_1908185 or gnl_DSMZ_unitig_0_quiver_consensus_2598392_2596794 or gnl_DSMZ_unitig_0_quiver_consensus_3470051_3471631 or gnl_DSMZ_unitig_0_quiver_consensus_4185976_4184468 or gnl_DSMZ_unitig_0_quiver_consensus_4565180_4563594 or gnl_DSMZ_unitig_0_quiver_consensus_5260070_5258406 or gnl_DSMZ_unitig_0_quiver_consensus_5873916_5872237 or gnl_DSMZ_unitig_0_quiver_consensus_835956_836534. KEGG R04535; MetaNetX MNXR94876.
- H+ + NADH + (2E)-Decenoyl-[acp] => NAD + Decanoyl-ACP in the cytosol. Decanoyl-[acyl-carrier protein]:malonyl-CoA C-acyltransferase(decarboxylating, oxoacyl- and enoyl-reducing) (EC 2.3.1.86), encoded by gnl_DSMZ_unitig_0_quiver_consensus_2598392_2596794 or gnl_DSMZ_unitig_0_quiver_consensus_2883828_2885018 or gnl_DSMZ_unitig_0_quiver_consensus_3470051_3471631 or gnl_DSMZ_unitig_0_quiver_consensus_4185976_4184468 or gnl_DSMZ_unitig_0_quiver_consensus_4565180_4563594 or gnl_DSMZ_unitig_0_quiver_consensus_5260070_5258406 or gnl_DSMZ_unitig_0_quiver_consensus_5873916_5872237 or gnl_DSMZ_unitig_0_quiver_consensus_835956_836534. KEGG R04961; MetaNetX MNXR109252.
- H+ + Decanoyl-ACP + Malonyl-acyl-carrierprotein- => CO2 + 3-oxododecanoyl-acp + ACP in the cytosol. Decanoyl-[acyl-carrier protein]:malonyl-[acyl-carrier-protein] C-acyltransferase (decarboxylating) (EC 2.3.1.86), encoded by gnl_DSMZ_unitig_0_quiver_consensus_1908170_1906956 or gnl_DSMZ_unitig_0_quiver_consensus_1968596_1969837 or gnl_DSMZ_unitig_0_quiver_consensus_2598392_2596794 or gnl_DSMZ_unitig_0_quiver_consensus_3470051_3471631 or gnl_DSMZ_unitig_0_quiver_consensus_3985814_3987070 or gnl_DSMZ_unitig_0_quiver_consensus_4185976_4184468 or gnl_DSMZ_unitig_0_quiver_consensus_4565180_4563594 or gnl_DSMZ_unitig_0_quiver_consensus_5260070_5258406 or gnl_DSMZ_unitig_0_quiver_consensus_545906_544686 or gnl_DSMZ_unitig_0_quiver_consensus_5873916_5872237 or gnl_DSMZ_unitig_0_quiver_consensus_835956_836534. KEGG R04963; MetaNetX MNXR109254.
- NADP + D-3-Hydroxydodecanoyl-[acp] <=> H+ + NADPH + 3-oxododecanoyl-acp in the cytosol. (3R)-3-Hydroxydodecanoyl-[acyl-carrier-protein]:NADP+ oxidoreductase (EC 2.3.1.86), encoded by gnl_DSMZ_unitig_0_quiver_consensus_1967312_1968049 or gnl_DSMZ_unitig_0_quiver_consensus_2598392_2596794 or gnl_DSMZ_unitig_0_quiver_consensus_3470051_3471631 or gnl_DSMZ_unitig_0_quiver_consensus_4185976_4184468 or gnl_DSMZ_unitig_0_quiver_consensus_4565180_4563594 or gnl_DSMZ_unitig_0_quiver_consensus_5260070_5258406 or gnl_DSMZ_unitig_0_quiver_consensus_5873916_5872237 or gnl_DSMZ_unitig_0_quiver_consensus_835956_836534. KEGG R04964; MetaNetX MNXR94942.
- H2O + Decanoyl-ACP => H+ + ACP + Decanoate in the cytosol. fatty-acyl-ACP hydrolase (EC 3.1.2.14), no gene assigned. KEGG R08158; MetaNetX MNXR111735.
- H2O + Octanoyl-ACP => H+ + ACP + octanoate in the cytosol. fatty-acyl-ACP hydrolase (EC 3.1.2.14), no gene assigned. KEGG R08157; MetaNetX MNXR111734.
- HMA <=> H2O + (2E)-Tetradecenoyl-[acp] in the cytosol. (3R)-3-Hydroxypalmitoyl-[acyl-carrier-protein] hydro-lyase (EC 2.3.1.86), encoded by gnl_DSMZ_unitig_0_quiver_consensus_1337740_1338132 or gnl_DSMZ_unitig_0_quiver_consensus_1908697_1908185 or gnl_DSMZ_unitig_0_quiver_consensus_2598392_2596794 or gnl_DSMZ_unitig_0_quiver_consensus_3470051_3471631 or gnl_DSMZ_unitig_0_quiver_consensus_4185976_4184468 or gnl_DSMZ_unitig_0_quiver_consensus_4565180_4563594 or gnl_DSMZ_unitig_0_quiver_consensus_5260070_5258406 or gnl_DSMZ_unitig_0_quiver_consensus_5873916_5872237 or gnl_DSMZ_unitig_0_quiver_consensus_835956_836534. KEGG R04568; MetaNetX MNXR94879.
- H+ + NADH + (2E)-Tetradecenoyl-[acp] => NAD + Myristoyl-ACP in the cytosol. Tetradecanoyl-[acyl-carrier protein]:malonyl-CoA C-acyltransferase(decarboxylating, oxoacyl- and enoyl-reducing) (EC 2.3.1.86), encoded by gnl_DSMZ_unitig_0_quiver_consensus_2598392_2596794 or gnl_DSMZ_unitig_0_quiver_consensus_2883828_2885018 or gnl_DSMZ_unitig_0_quiver_consensus_3470051_3471631 or gnl_DSMZ_unitig_0_quiver_consensus_4185976_4184468 or gnl_DSMZ_unitig_0_quiver_consensus_4565180_4563594 or gnl_DSMZ_unitig_0_quiver_consensus_5260070_5258406 or gnl_DSMZ_unitig_0_quiver_consensus_5873916_5872237 or gnl_DSMZ_unitig_0_quiver_consensus_835956_836534. KEGG R04966; MetaNetX MNXR109255.
- H+ + Myristoyl-ACP + Malonyl-acyl-carrierprotein- => CO2 + 3-oxohexadecanoyl-acp + ACP in the cytosol. Tetradecanoyl-[acyl-carrier protein]:malonyl-[acyl-carrier-protein] C-acyltransferase (decarboxylating) (EC 2.3.1.86), encoded by gnl_DSMZ_unitig_0_quiver_consensus_1908170_1906956 or gnl_DSMZ_unitig_0_quiver_consensus_1968596_1969837 or gnl_DSMZ_unitig_0_quiver_consensus_2598392_2596794 or gnl_DSMZ_unitig_0_quiver_consensus_3470051_3471631 or gnl_DSMZ_unitig_0_quiver_consensus_3985814_3987070 or gnl_DSMZ_unitig_0_quiver_consensus_4185976_4184468 or gnl_DSMZ_unitig_0_quiver_consensus_4565180_4563594 or gnl_DSMZ_unitig_0_quiver_consensus_5260070_5258406 or gnl_DSMZ_unitig_0_quiver_consensus_545906_544686 or gnl_DSMZ_unitig_0_quiver_consensus_5873916_5872237 or gnl_DSMZ_unitig_0_quiver_consensus_835956_836534. KEGG R04968; MetaNetX MNXR109257.
- NADP + R-3-hydroxypalmitoyl-acyl-carrierprotein- <=> H+ + NADPH + 3-oxohexadecanoyl-acp in the cytosol. (3R)-3-Hydroxypalmitoyl-[acyl-carrier-protein]:NADP+ oxidoreductase (EC 2.3.1.86), encoded by gnl_DSMZ_unitig_0_quiver_consensus_1967312_1968049 or gnl_DSMZ_unitig_0_quiver_consensus_2598392_2596794 or gnl_DSMZ_unitig_0_quiver_consensus_3470051_3471631 or gnl_DSMZ_unitig_0_quiver_consensus_4185976_4184468 or gnl_DSMZ_unitig_0_quiver_consensus_4565180_4563594 or gnl_DSMZ_unitig_0_quiver_consensus_5260070_5258406 or gnl_DSMZ_unitig_0_quiver_consensus_5873916_5872237 or gnl_DSMZ_unitig_0_quiver_consensus_835956_836534. KEGG R04543; MetaNetX MNXR94946.
- H2O + Myristoyl-ACP => H+ + ACP + Myristic acid in the cytosol. fatty-acyl-ACP hydrolase (EC 3.1.2.14), no gene assigned. KEGG R08159; MetaNetX MNXR111736.
- NADP + (R)-3-Hydroxybutanoyl-[acyl-carrier protein] <=> H+ + NADPH + Acetoacetyl-ACP in the cytosol. (3R)-3-Hydroxybutanoyl-[acyl-carrier protein]:NADP+ oxidoreductase (EC 2.3.1.86), encoded by gnl_DSMZ_unitig_0_quiver_consensus_1967312_1968049 or gnl_DSMZ_unitig_0_quiver_consensus_2598392_2596794 or gnl_DSMZ_unitig_0_quiver_consensus_3470051_3471631 or gnl_DSMZ_unitig_0_quiver_consensus_4185976_4184468 or gnl_DSMZ_unitig_0_quiver_consensus_4565180_4563594 or gnl_DSMZ_unitig_0_quiver_consensus_5260070_5258406 or gnl_DSMZ_unitig_0_quiver_consensus_5873916_5872237 or gnl_DSMZ_unitig_0_quiver_consensus_835956_836534. KEGG R04533; MetaNetX MNXR94951.
- H+ + Malonyl-acyl-carrierprotein- + Acetyl-ACP => CO2 + Acetoacetyl-ACP + ACP in the cytosol. Acyl-[acyl-carrier-protein]:malonyl-[acyl-carrier-protein] C-acyltransferase (decarboxylating) (EC 2.3.1.86), encoded by gnl_DSMZ_unitig_0_quiver_consensus_1908170_1906956 or gnl_DSMZ_unitig_0_quiver_consensus_1968596_1969837 or gnl_DSMZ_unitig_0_quiver_consensus_2598392_2596794 or gnl_DSMZ_unitig_0_quiver_consensus_3470051_3471631 or gnl_DSMZ_unitig_0_quiver_consensus_3985814_3987070 or gnl_DSMZ_unitig_0_quiver_consensus_4185976_4184468 or gnl_DSMZ_unitig_0_quiver_consensus_4565180_4563594 or gnl_DSMZ_unitig_0_quiver_consensus_5260070_5258406 or gnl_DSMZ_unitig_0_quiver_consensus_545906_544686 or gnl_DSMZ_unitig_0_quiver_consensus_5873916_5872237 or gnl_DSMZ_unitig_0_quiver_consensus_835956_836534. KEGG R04355; MetaNetX MNXR100912.
- H+ + NADH + trans-2,3-Dehydroacyl-[acyl-carrier protein] => NAD + Acyl-[acyl-carrier protein] in the cytosol. acyl-[acyl-carrier-protein]:NAD+ oxidoreductase (EC 1.3.1.9), encoded by gnl_DSMZ_unitig_0_quiver_consensus_2883828_2885018. KEGG R01403; MetaNetX MNXR106970.
- R-3-hydroxypalmitoyl-acyl-carrierprotein- <=> H2O + 2-Hexadecenoyl-[acyl-carrier protein] in the cytosol. (3R)-3-Hydroxypalmitoyl-[acyl-carrier protein] hydro-lyase (EC 4.2.1.59, 4.2.1.58, 4.2.1.60, 4.2.1.61), encoded by gnl_DSMZ_unitig_0_quiver_consensus_1337740_1338132 or gnl_DSMZ_unitig_0_quiver_consensus_1908697_1908185.
- H+ + NADH + (2E)-Octadecenoyl-[acp] => NAD + Stearoyl-[acyl-carrier protein] in the cytosol. rxn07579 (EC 1.3.1.9), encoded by gnl_DSMZ_unitig_0_quiver_consensus_2883828_2885018. KEGG R07765; MetaNetX MNXR111353.
- H2O + Stearoyl-[acyl-carrier protein] => H+ + ACP + ocdca in the cytosol. RXN-9548 (EC 3.1.2.14), no gene assigned.
- H+ + Malonyl-acyl-carrierprotein- + cis-dec-3-enoyl-[acyl-carrier protein] => CO2 + ACP + 3-oxo-cis-dodec-5-enoyl-[acyl-carrier protein] in the cytosol. 3-oxoacyl-[acyl-carrier-protein] synthase (n-C12:1) (EC 2.3.1.179, 2.3.1.41), encoded by gnl_DSMZ_unitig_0_quiver_consensus_1908170_1906956 or gnl_DSMZ_unitig_0_quiver_consensus_1968596_1969837 or gnl_DSMZ_unitig_0_quiver_consensus_3985814_3987070 or gnl_DSMZ_unitig_0_quiver_consensus_545906_544686.
- H+ + NADPH + 3-oxo-cis-dodec-5-enoyl-[acyl-carrier protein] <=> NADP + (R)-3-hydroxy-cis-dodec-5-enoyl-[acyl-carrier protein] in the cytosol. 3-oxoacyl-[acyl-carrier-protein] reductase (n-C12:1) (EC 1.1.1.100), encoded by gnl_DSMZ_unitig_0_quiver_consensus_1967312_1968049.
- (R)-3-hydroxy-cis-dodec-5-enoyl-[acyl-carrier protein] => H2O + trans-3-cis-5-dodecenoyl-[acyl-carrier protein] in the cytosol. 3-hydroxyacyl-[acyl-carrier-protein] dehydratase (n-C12:1) (EC 4.2.1.59, 4.2.1.58, 4.2.1.60, 4.2.1.61), encoded by gnl_DSMZ_unitig_0_quiver_consensus_1337740_1338132 or gnl_DSMZ_unitig_0_quiver_consensus_1908697_1908185.
- H+ + NADH + trans-3-cis-5-dodecenoyl-[acyl-carrier protein] <=> NAD + cis-dodec-5-enoyl-[acyl-carrier protein] in the cytosol. enoyl-[acyl-carrier-protein] reductase (NADH) (n-C12:1) (EC 1.3.1.9), encoded by gnl_DSMZ_unitig_0_quiver_consensus_2883828_2885018.
- H+ + Malonyl-acyl-carrierprotein- + cis-dodec-5-enoyl-[acyl-carrier protein] => CO2 + ACP + 3-oxo-cis-myristol-7-eoyl-[acyl-carrier protein] in the cytosol. 3-oxoacyl-[acyl-carrier-protein] synthase (n-C14:1) (EC 2.3.1.179, 2.3.1.41), encoded by gnl_DSMZ_unitig_0_quiver_consensus_1908170_1906956 or gnl_DSMZ_unitig_0_quiver_consensus_1968596_1969837 or gnl_DSMZ_unitig_0_quiver_consensus_3985814_3987070 or gnl_DSMZ_unitig_0_quiver_consensus_545906_544686.
- H+ + NADPH + 3-oxo-cis-myristol-7-eoyl-[acyl-carrier protein] <=> NADP + (R)-3-hydroxy-cis-myristol-7-eoyl-[acyl-carrier protein] in the cytosol. 3-oxoacyl-[acyl-carrier-protein] reductase (n-C14:1) (EC 1.1.1.100), encoded by gnl_DSMZ_unitig_0_quiver_consensus_1967312_1968049.
- (R)-3-hydroxy-cis-myristol-7-eoyl-[acyl-carrier protein] => H2O + trans-3-cis-7-myristoleoyl-[acyl-carrier protein] in the cytosol. 3-hydroxyacyl-[acyl-carrier-protein] dehydratase (n-C14:1) (EC 4.2.1.59, 4.2.1.58, 4.2.1.60, 4.2.1.61), encoded by gnl_DSMZ_unitig_0_quiver_consensus_1337740_1338132 or gnl_DSMZ_unitig_0_quiver_consensus_1908697_1908185.
- H+ + NADH + trans-3-cis-7-myristoleoyl-[acyl-carrier protein] <=> NAD + Tetradecenoyl-ACP in the cytosol. enoyl-[acyl-carrier-protein] reductase (NADH) (n-C14:1) (EC 1.3.1.9), encoded by gnl_DSMZ_unitig_0_quiver_consensus_2883828_2885018.
- H+ + Malonyl-acyl-carrierprotein- + Tetradecenoyl-ACP => CO2 + ACP + 3-oxo-cis-palm-9-eoyl-[acyl-carrier protein] in the cytosol. 3-oxoacyl-[acyl-carrier-protein] synthase (n-C16:1) (EC 2.3.1.179, 2.3.1.41), encoded by gnl_DSMZ_unitig_0_quiver_consensus_1908170_1906956 or gnl_DSMZ_unitig_0_quiver_consensus_1968596_1969837 or gnl_DSMZ_unitig_0_quiver_consensus_3985814_3987070 or gnl_DSMZ_unitig_0_quiver_consensus_545906_544686.
- H+ + NADPH + 3-oxo-cis-palm-9-eoyl-[acyl-carrier protein] <=> NADP + (R)-3-hydroxy-cis-palm-9-eoyl-[acyl-carrier protein] in the cytosol. 3-oxoacyl-[acyl-carrier-protein] reductase (n-C16:1) (EC 1.1.1.100), encoded by gnl_DSMZ_unitig_0_quiver_consensus_1967312_1968049.
- (R)-3-hydroxy-cis-palm-9-eoyl-[acyl-carrier protein] => H2O + trans-3-cis-9-palmitoleoyl-[acyl-carrier protein] in the cytosol. 3-hydroxyacyl-[acyl-carrier-protein] dehydratase (n-C16:1) (EC 4.2.1.59, 4.2.1.58, 4.2.1.60, 4.2.1.61), encoded by gnl_DSMZ_unitig_0_quiver_consensus_1337740_1338132 or gnl_DSMZ_unitig_0_quiver_consensus_1908697_1908185.
- H+ + NADH + trans-3-cis-9-palmitoleoyl-[acyl-carrier protein] <=> NAD + Hexadecenoyl-ACP in the cytosol. enoyl-[acyl-carrier-protein] reductase (NADH) (n-C16:1) (EC 1.3.1.9), encoded by gnl_DSMZ_unitig_0_quiver_consensus_2883828_2885018.
- H+ + Malonyl-acyl-carrierprotein- + Hexadecenoyl-ACP => CO2 + ACP + 3-oxo-cis-vacc-11-enoyl-[acyl-carrier protein] in the cytosol. 3-oxoacyl-[acyl-carrier-protein] synthase (n-C18:1) (EC 2.3.1.179, 2.3.1.41), encoded by gnl_DSMZ_unitig_0_quiver_consensus_1908170_1906956 or gnl_DSMZ_unitig_0_quiver_consensus_1968596_1969837 or gnl_DSMZ_unitig_0_quiver_consensus_3985814_3987070 or gnl_DSMZ_unitig_0_quiver_consensus_545906_544686.
- H+ + NADPH + 3-oxo-cis-vacc-11-enoyl-[acyl-carrier protein] <=> NADP + (R)-3-hydroxy-cis-vacc-11-enoyl-[acyl-carrier protein] in the cytosol. 3-oxoacyl-[acyl-carrier-protein] reductase (n-C18:1) (EC 1.1.1.100), encoded by gnl_DSMZ_unitig_0_quiver_consensus_1967312_1968049.
- (R)-3-hydroxy-cis-vacc-11-enoyl-[acyl-carrier protein] => H2O + trans-3-cis-11-vacceoyl-[acyl-carrier protein] in the cytosol. 3-hydroxyacyl-[acyl-carrier-protein] dehydratase (n-C18:1) (EC 4.2.1.59, 4.2.1.58, 4.2.1.60, 4.2.1.61), encoded by gnl_DSMZ_unitig_0_quiver_consensus_1337740_1338132 or gnl_DSMZ_unitig_0_quiver_consensus_1908697_1908185.
- H+ + NADH + trans-3-cis-11-vacceoyl-[acyl-carrier protein] <=> NAD + Octadecenoyl-ACP in the cytosol. enoyl-[acyl-carrier-protein] reductase (NADH) (n-C18:1) (EC 1.3.1.9), encoded by gnl_DSMZ_unitig_0_quiver_consensus_2883828_2885018.
- H2O + Octadecanoyl-ACP => H+ + ACP + ocdca in the cytosol. fatty-acyl-ACP hydrolase (EC 3.1.2.14), no gene assigned.
- 12 H+ + 8 NADPH + 4 Malonyl-acyl-carrierprotein- + Iso-C6:0 ACP => 4 H2O + 4 CO2 + 8 NADP + 4 ACP + Iso-C14:0 ACP in the cytosol. b-ketoacyl synthetase (Iso-C14:0) (EC 2.3.1.179, 2.3.1.41), encoded by gnl_DSMZ_unitig_0_quiver_consensus_1908170_1906956 or gnl_DSMZ_unitig_0_quiver_consensus_1968596_1969837 or gnl_DSMZ_unitig_0_quiver_consensus_3985814_3987070 or gnl_DSMZ_unitig_0_quiver_consensus_545906_544686.
- 12 H+ + 8 NADPH + 4 Malonyl-acyl-carrierprotein- + Iso-C7:0 ACP => 4 H2O + 4 CO2 + 8 NADP + 4 ACP + iso-C15:0 ACP in the cytosol. b-ketoacyl synthetase (Iso-C15:0) (EC 2.3.1.179, 2.3.1.41), encoded by gnl_DSMZ_unitig_0_quiver_consensus_1908170_1906956 or gnl_DSMZ_unitig_0_quiver_consensus_1968596_1969837 or gnl_DSMZ_unitig_0_quiver_consensus_3985814_3987070 or gnl_DSMZ_unitig_0_quiver_consensus_545906_544686.
- 15 H+ + 10 NADPH + 5 Malonyl-acyl-carrierprotein- + Fatty Acid (n-C5:0 ACP) => 5 H2O + 5 CO2 + 10 NADP + 5 ACP + pentadecanoyl-ACP (n-C15:0ACP) in the cytosol. b-ketoacyl synthetase (C15:0) (EC 2.3.1.179, 2.3.1.41), encoded by gnl_DSMZ_unitig_0_quiver_consensus_1908170_1906956 or gnl_DSMZ_unitig_0_quiver_consensus_1968596_1969837 or gnl_DSMZ_unitig_0_quiver_consensus_3985814_3987070 or gnl_DSMZ_unitig_0_quiver_consensus_545906_544686.
- 15 H+ + 10 NADPH + 5 Malonyl-acyl-carrierprotein- + Iso-C6:0 ACP => 5 H2O + 5 CO2 + 10 NADP + 5 ACP + Iso-C16:0 ACP in the cytosol. b-ketoacyl synthetase (Iso-C16:0) (EC 2.3.1.179, 2.3.1.41), encoded by gnl_DSMZ_unitig_0_quiver_consensus_1908170_1906956 or gnl_DSMZ_unitig_0_quiver_consensus_1968596_1969837 or gnl_DSMZ_unitig_0_quiver_consensus_3985814_3987070 or gnl_DSMZ_unitig_0_quiver_consensus_545906_544686.
- 18 H+ + 12 NADPH + 6 Malonyl-acyl-carrierprotein- + Fatty Acid (n-C5:0 ACP) => 6 H2O + 6 CO2 + 12 NADP + 6 ACP + heptadecanoyl-ACP (n-C17:0ACP) in the cytosol. b-ketoacyl synthetase (C17:0) (EC 2.3.1.179, 2.3.1.41), encoded by gnl_DSMZ_unitig_0_quiver_consensus_1908170_1906956 or gnl_DSMZ_unitig_0_quiver_consensus_1968596_1969837 or gnl_DSMZ_unitig_0_quiver_consensus_3985814_3987070 or gnl_DSMZ_unitig_0_quiver_consensus_545906_544686.

Subsystem: palmitoleate biosynthesis I (from (5Z)-dodec-5-enoate)